Pathway: Biosynthesis of amino acids - Echinicola strongylocentroti
KEGG pathway est01230
Organism: Echinicola strongylocentroti (Prokaryotes > Bacteria > Bacteroidota > Echinicola)
Projected from a reference pathway through KEGG orthologs, so not all of it need apply to this organism.
Class: Pathway map

This map presents a modular architecture of the biosynthesis pathways of twenty amino acids, which may be viewed as consisting of the core part and its extensions. The core part is the KEGG module for conversion of three-carbon compounds from glyceraldehyde-3P to pyruvate, together with the pathways around serine and glycine. This KEGG module is the most conserved one in the KEGG MODULE database and is found in almost all the completely sequenced genomes. The extensions are the pathways containing the reaction modules RM001, RM033, RM032, and RM002 for biosynthesis of branched-chain amino acids (left) and basic amino acids (bottom), and the pathways for biosynthesis of histidine and aromatic amino acids (top right). It is interesting to note that the so-called essential amino acids that cannot be synthesized in human and other organisms generally appear in these extensions. Furthermore, the bottom extension of basic amino acids appears to be most divergent containing multiple pathways for lysine biosynthesis and multiple gene sets for arginine biosynthesis.

## Valine/isoleucine biosynthesis, pyruvate => valine / 2-oxobutanoate => isoleucine (module M00019, complete in this genome)
Step 1: Pyruvate => (S)-2-Acetolactate. (S)-2-Acetolactate + CO2 <=> 2 Pyruvate (R00226, EC 2.2.1.6). Catalysed by acetolactate synthase I/II/III large subunit: ilvB (DN752_15925); acetolactate synthase I/III small subunit: DN752_15930.
Step 2: (S)-2-Acetolactate <=> 3-Hydroxy-3-methyl-2-oxobutanoic acid (R05071, EC 1.1.1.86). Catalysed by ketol-acid reductoisomerase: ilvC (DN752_15935).
Step 3: 3-Hydroxy-3-methyl-2-oxobutanoic acid => (R)-2,3-Dihydroxy-3-methylbutanoate. (R)-2,3-Dihydroxy-3-methylbutanoate + NADP+ <=> 3-Hydroxy-3-methyl-2-oxobutanoic acid + NADPH + H+ (R04440, EC 1.1.1.86). Catalysed by ketol-acid reductoisomerase: ilvC.
  Alternative to steps 2-3: (S)-2-Acetolactate => (R)-2,3-Dihydroxy-3-methylbutanoate. (R)-2,3-Dihydroxy-3-methylbutanoate + NADP+ <=> (S)-2-Acetolactate + NADPH + H+ (R04439, EC 1.1.1.86). Catalysed by ketol-acid reductoisomerase: ilvC.
Step 4: (R)-2,3-Dihydroxy-3-methylbutanoate => 3-Methyl-2-oxobutanoic acid. (R)-2,3-Dihydroxy-3-methylbutanoate <=> 3-Methyl-2-oxobutanoic acid + H2O (R04441, EC 4.2.1.9). Catalysed by dihydroxy-acid dehydratase: ilvD (DN752_15920).
Step 5: 3-Methyl-2-oxobutanoic acid <=> L-Valine. L-Valine + 2-Oxoglutarate <=> 3-Methyl-2-oxobutanoic acid + L-Glutamate (R01214, EC 2.6.1.42). Catalysed by branched-chain amino acid aminotransferase: DN752_06615, DN752_14045, DN752_16655.
Step 6: New starting compound: 2-Oxobutanoate => (S)-2-Aceto-2-hydroxybutanoate. Pyruvate + 2-Oxobutanoate <=> (S)-2-Aceto-2-hydroxybutanoate + CO2 (R08648, EC 2.2.1.6). Catalysed by acetolactate synthase I/II/III large subunit: ilvB; acetolactate synthase I/III small subunit: DN752_15930.
Step 7: (S)-2-Aceto-2-hydroxybutanoate <=> (R)-3-Hydroxy-3-methyl-2-oxopentanoate (R05069, EC 1.1.1.86). Catalysed by ketol-acid reductoisomerase: ilvC.
Step 8: (R)-3-Hydroxy-3-methyl-2-oxopentanoate => (R)-2,3-Dihydroxy-3-methylpentanoate. (R)-2,3-Dihydroxy-3-methylpentanoate + NADP+ <=> (R)-3-Hydroxy-3-methyl-2-oxopentanoate + NADPH + H+ (R05068, EC 1.1.1.86). Catalysed by ketol-acid reductoisomerase: ilvC.
Step 9: (R)-2,3-Dihydroxy-3-methylpentanoate => (S)-3-Methyl-2-oxopentanoic acid. (R)-2,3-Dihydroxy-3-methylpentanoate <=> (S)-3-Methyl-2-oxopentanoic acid + H2O (R05070, EC 4.2.1.9). Catalysed by dihydroxy-acid dehydratase: ilvD.
Step 10: (S)-3-Methyl-2-oxopentanoic acid <=> L-Isoleucine. L-Isoleucine + 2-Oxoglutarate <=> (S)-3-Methyl-2-oxopentanoic acid + L-Glutamate (R02199, EC 2.6.1.42). Catalysed by branched-chain amino acid aminotransferase: DN752_06615, DN752_14045, DN752_16655.

## Lysine biosynthesis, DAP aminotransferase pathway, aspartate => lysine (module M00527, complete in this genome)
Step 1: L-Aspartate => 4-Phospho-L-aspartate. ATP + L-Aspartate <=> ADP + 4-Phospho-L-aspartate (R00480, EC 2.7.2.4). Catalysed by aspartate kinase: DN752_12725, DN752_15130; bifunctional aspartokinase / homoserine dehydrogenase 1: DN752_15675.
Step 2: 4-Phospho-L-aspartate => L-Aspartate 4-semialdehyde. L-Aspartate 4-semialdehyde + Orthophosphate + NADP+ <=> 4-Phospho-L-aspartate + NADPH + H+ (R02291, EC 1.2.1.11). Catalysed by aspartate-semialdehyde dehydrogenase: DN752_09910.
Step 3: L-Aspartate 4-semialdehyde => (2S,4S)-4-Hydroxy-2,3,4,5-tetrahydrodipicolinate. L-Aspartate 4-semialdehyde + Pyruvate <=> (2S,4S)-4-Hydroxy-2,3,4,5-tetrahydrodipicolinate + H2O (R10147, EC 4.3.3.7). Catalysed by 4-hydroxy-tetrahydrodipicolinate synthase: DN752_03355, DN752_04440, DN752_10785.
Step 4: (2S,4S)-4-Hydroxy-2,3,4,5-tetrahydrodipicolinate => 2,3,4,5-Tetrahydrodipicolinate. 2,3,4,5-Tetrahydrodipicolinate + NAD+ + H2O <=> (2S,4S)-4-Hydroxy-2,3,4,5-tetrahydrodipicolinate + NADH + H+ (R04198, EC 1.17.1.8). Catalysed by 4-hydroxy-tetrahydrodipicolinate reductase: dapB (DN752_17590). Alternatively: 2,3,4,5-Tetrahydrodipicolinate + NADP+ + H2O <=> (2S,4S)-4-Hydroxy-2,3,4,5-tetrahydrodipicolinate + NADPH + H+ (R04199, EC 1.17.1.8). Catalysed by 4-hydroxy-tetrahydrodipicolinate reductase: dapB.
Step 5: 2,3,4,5-Tetrahydrodipicolinate => LL-2,6-Diaminoheptanedioate. LL-2,6-Diaminoheptanedioate + 2-Oxoglutarate <=> 2,3,4,5-Tetrahydrodipicolinate + L-Glutamate + H2O (R07613, EC 2.6.1.83). Catalysed by LL-diaminopimelate aminotransferase: DN752_07170.
Step 6: LL-2,6-Diaminoheptanedioate <=> meso-2,6-Diaminoheptanedioate (R02735, EC 5.1.1.7). Catalysed by diaminopimelate epimerase: DN752_13335.
Step 7: meso-2,6-Diaminoheptanedioate => L-Lysine. meso-2,6-Diaminoheptanedioate <=> L-Lysine + CO2 (R00451, EC 4.1.1.20). Catalysed by diaminopimelate decarboxylase: lysA (DN752_12215).

## Histidine biosynthesis, PRPP => histidine (module M00026, complete in this genome)
Step 1: 5-Phospho-alpha-D-ribose 1-diphosphate => 1-(5-Phospho-D-ribosyl)-ATP. 1-(5-Phospho-D-ribosyl)-ATP + Diphosphate <=> ATP + 5-Phospho-alpha-D-ribose 1-diphosphate (R01071, EC 2.4.2.17). Catalysed by ATP phosphoribosyltransferase: DN752_18285.
Step 2: 1-(5-Phospho-D-ribosyl)-ATP => Phosphoribosyl-AMP. 1-(5-Phospho-D-ribosyl)-ATP + H2O <=> Phosphoribosyl-AMP + Diphosphate (R04035, EC 3.6.1.31). Catalysed by phosphoribosyl-AMP cyclohydrolase / phosphoribosyl-ATP pyrophosphohydrolase: DN752_18605.
Step 3: Phosphoribosyl-AMP => 5-(5-Phospho-D-ribosylaminoformimino)-1-(5-phosphoribosyl)-imidazole-4-carboxamide. Phosphoribosyl-AMP + H2O <=> 5-(5-Phospho-D-ribosylaminoformimino)-1-(5-phosphoribosyl)-imidazole-4-carboxamide (R04037, EC 3.5.4.19). Catalysed by phosphoribosyl-AMP cyclohydrolase / phosphoribosyl-ATP pyrophosphohydrolase: DN752_18605.
Step 4: 5-(5-Phospho-D-ribosylaminoformimino)-1-(5-phosphoribosyl)-imidazole-4-carboxamide <=> N-(5'-Phospho-D-1'-ribulosylformimino)-5-amino-1-(5''-phospho-D-ribosyl)-4-imidazolecarboxamide (R04640, EC 5.3.1.16). Catalysed by phosphoribosylformimino-5-aminoimidazole carboxamide ribotide isomerase: DN752_11035, hisA (DN752_18595).
Step 5: N-(5'-Phospho-D-1'-ribulosylformimino)-5-amino-1-(5''-phospho-D-ribosyl)-4-imidazolecarboxamide => D-erythro-1-(Imidazol-4-yl)glycerol 3-phosphate. N-(5'-Phospho-D-1'-ribulosylformimino)-5-amino-1-(5''-phospho-D-ribosyl)-4-imidazolecarboxamide + L-Glutamine <=> D-erythro-1-(Imidazol-4-yl)glycerol 3-phosphate + 1-(5'-Phosphoribosyl)-5-amino-4-imidazolecarboxamide + L-Glutamate (R04558, EC 4.3.2.10). Catalysed by imidazole glycerol-phosphate synthase subunit HisF: DN752_18600; imidazole glycerol-phosphate synthase subunit HisH: hisH (DN752_18590).
Step 6: D-erythro-1-(Imidazol-4-yl)glycerol 3-phosphate => 3-(Imidazol-4-yl)-2-oxopropyl phosphate. D-erythro-1-(Imidazol-4-yl)glycerol 3-phosphate <=> 3-(Imidazol-4-yl)-2-oxopropyl phosphate + H2O (R03457, EC 4.2.1.19). Catalysed by imidazoleglycerol-phosphate dehydratase / histidinol-phosphatase: DN752_18270.
Step 7: 3-(Imidazol-4-yl)-2-oxopropyl phosphate => L-Histidinol phosphate. L-Histidinol phosphate + 2-Oxoglutarate <=> 3-(Imidazol-4-yl)-2-oxopropyl phosphate + L-Glutamate (R03243, EC 2.6.1.9). Catalysed by histidinol-phosphate aminotransferase: hisC (DN752_18275), DN752_20620.
Step 8: L-Histidinol phosphate => L-Histidinol. L-Histidinol phosphate + H2O <=> L-Histidinol + Orthophosphate (R03013, EC 3.1.3.15). Catalysed by imidazoleglycerol-phosphate dehydratase / histidinol-phosphatase: DN752_18270.
Step 9: L-Histidinol => L-Histidinal. L-Histidinol + NAD+ <=> L-Histidinal + NADH + H+ (R03012, EC 1.1.1.23). Catalysed by histidinol dehydrogenase: hisD (DN752_18280).
Step 10: L-Histidinal => L-Histidine. L-Histidinal + H2O + NAD+ <=> L-Histidine + NADH + H+ (R01163, EC 1.1.1.23). Catalysed by histidinol dehydrogenase: hisD.

## Tryptophan biosynthesis, chorismate => tryptophan (module M00023, complete in this genome)
Step 1: Chorismate => Anthranilate. Chorismate + Ammonia <=> Anthranilate + Pyruvate + H2O (R00985, EC 4.1.3.27). Catalysed by anthranilate synthase component I: DN752_18540; anthranilate synthase component II: DN752_09625, DN752_18550. Alternatively: Chorismate + L-Glutamine <=> Anthranilate + Pyruvate + L-Glutamate (R00986, EC 4.1.3.27). Catalysed by anthranilate synthase component I: DN752_18540; anthranilate synthase component II: DN752_09625, DN752_18550.
Step 2: Anthranilate => N-(5-Phospho-D-ribosyl)anthranilate. N-(5-Phospho-D-ribosyl)anthranilate + Diphosphate <=> Anthranilate + 5-Phospho-alpha-D-ribose 1-diphosphate (R01073, EC 2.4.2.18). Catalysed by anthranilate phosphoribosyltransferase: trpD (DN752_18555).
Step 3: N-(5-Phospho-D-ribosyl)anthranilate <=> 1-(2-Carboxyphenylamino)-1-deoxy-D-ribulose 5-phosphate (R03509, EC 5.3.1.24). Catalysed by phosphoribosylanthranilate isomerase: DN752_18565.
Step 4: 1-(2-Carboxyphenylamino)-1-deoxy-D-ribulose 5-phosphate => Indoleglycerol phosphate. 1-(2-Carboxyphenylamino)-1-deoxy-D-ribulose 5-phosphate <=> Indoleglycerol phosphate + CO2 + H2O (R03508, EC 4.1.1.48). Catalysed by indole-3-glycerol phosphate synthase: DN752_18560.
Step 5: Indoleglycerol phosphate => L-Tryptophan. L-Serine + Indoleglycerol phosphate <=> L-Tryptophan + D-Glyceraldehyde 3-phosphate + H2O (R02722, EC 4.2.1.20). Catalysed by tryptophan synthase alpha chain: DN752_18575; tryptophan synthase beta chain: trpB (DN752_18570).

## Glycolysis, core module involving three-carbon compounds (module M00002, complete in this genome)
Step 1: Glycerone phosphate <=> D-Glyceraldehyde 3-phosphate. D-Glyceraldehyde 3-phosphate <=> Glycerone phosphate (R01015, EC 5.3.1.1). Catalysed by triosephosphate isomerase (TIM): DN752_13030.
Step 2: D-Glyceraldehyde 3-phosphate <=> 3-Phospho-D-glyceroyl phosphate. D-Glyceraldehyde 3-phosphate + Orthophosphate + NAD+ <=> 3-Phospho-D-glyceroyl phosphate + NADH + H+ (R01061, EC 1.2.1.12). Catalysed by glyceraldehyde 3-phosphate dehydrogenase (phosphorylating): gap (DN752_21440), gap (DN752_21825).
Step 3: 3-Phospho-D-glyceroyl phosphate <=> 3-Phospho-D-glycerate. ATP + 3-Phospho-D-glycerate <=> ADP + 3-Phospho-D-glyceroyl phosphate (R01512, EC 2.7.2.3). Catalysed by phosphoglycerate kinase: pgk (DN752_08210).
Step 4: 3-Phospho-D-glycerate <=> 2-Phospho-D-glycerate. 2-Phospho-D-glycerate <=> 3-Phospho-D-glycerate (R01518, EC 5.4.2.12). Catalysed by 2,3-bisphosphoglycerate-independent phosphoglycerate mutase: DN752_10430.
Step 5: 2-Phospho-D-glycerate <=> Phosphoenolpyruvate. 2-Phospho-D-glycerate <=> Phosphoenolpyruvate + H2O (R00658, EC 4.2.1.11). Catalysed by enolase 1/2/3: DN752_07665.
Step 6: Phosphoenolpyruvate => Pyruvate. ATP + Pyruvate <=> ADP + Phosphoenolpyruvate (R00200, EC 2.7.1.40). Catalysed by pyruvate kinase: pyk (DN752_17205).

## Threonine biosynthesis, aspartate => homoserine => threonine (module M00018, complete in this genome)
Step 1: L-Aspartate => 4-Phospho-L-aspartate. Reaction R00480 (DN752_12725, DN752_15130, DN752_15675), as in step 1 of module M00527.
Step 2: 4-Phospho-L-aspartate => L-Aspartate 4-semialdehyde. Reaction R02291 (DN752_09910), as in step 2 of module M00527.
Step 3: L-Aspartate 4-semialdehyde => L-Homoserine. L-Homoserine + NAD+ <=> L-Aspartate 4-semialdehyde + NADH + H+ (R01773, EC 1.1.1.3). Catalysed by homoserine dehydrogenase: DN752_01740; bifunctional aspartokinase / homoserine dehydrogenase 1: DN752_15675. Alternatively: L-Homoserine + NADP+ <=> L-Aspartate 4-semialdehyde + NADPH + H+ (R01775, EC 1.1.1.3). Catalysed by homoserine dehydrogenase: DN752_01740; bifunctional aspartokinase / homoserine dehydrogenase 1: DN752_15675.
Step 4: L-Homoserine => O-Phospho-L-homoserine. ATP + L-Homoserine <=> ADP + O-Phospho-L-homoserine (R01771, EC 2.7.1.39). Catalysed by homoserine kinase: DN752_15680.
Step 5: O-Phospho-L-homoserine => L-Threonine. O-Phospho-L-homoserine + H2O <=> L-Threonine + Orthophosphate (R01466, EC 4.2.3.1). Catalysed by threonine synthase: DN752_15685.

## Pentose phosphate pathway, non-oxidative phase, fructose-6P => ribose-5P (module M00007, complete in this genome)
Step 1: D-Fructose 6-phosphate + D-Glyceraldehyde 3-phosphate <=> D-Erythrose 4-phosphate + D-Xylulose 5-phosphate (R01067, EC 2.2.1.1). Catalysed by transketolase: DN752_21285, DN752_21290.
Step 2: D-Erythrose 4-phosphate + D-Fructose 6-phosphate <=> Sedoheptulose 7-phosphate + D-Glyceraldehyde 3-phosphate. Sedoheptulose 7-phosphate + D-Glyceraldehyde 3-phosphate <=> D-Erythrose 4-phosphate + D-Fructose 6-phosphate (R08575, EC 2.2.1.2). Catalysed by transaldolase: fsa (DN752_18520).
Step 3: Sedoheptulose 7-phosphate + D-Glyceraldehyde 3-phosphate <=> D-Ribose 5-phosphate + D-Xylulose 5-phosphate (R01641, EC 2.2.1.1). Catalysed by transketolase: DN752_21285, DN752_21290.
Step 4: D-Xylulose 5-phosphate <=> D-Ribulose 5-phosphate. D-Ribulose 5-phosphate <=> D-Xylulose 5-phosphate (R01529, EC 5.1.3.1). Catalysed by ribulose-phosphate 3-epimerase: DN752_00100.
Step 5: D-Ribulose 5-phosphate <=> D-Ribose 5-phosphate. D-Ribose 5-phosphate <=> D-Ribulose 5-phosphate (R01056, EC 5.3.1.6). Catalysed by ribose 5-phosphate isomerase B: rpiB (DN752_11975), DN752_20650.

## Isoleucine biosynthesis, pyruvate => 2-oxobutanoate (module M00535, complete in this genome)
Step 1: Pyruvate => (R)-2-Methylmalate. Acetyl-CoA + Pyruvate + H2O <=> (R)-2-Methylmalate + CoA (R07399, EC 2.3.3.21). Catalysed by (R)-citramalate synthase: DN752_15950.
Step 2: (R)-2-Methylmalate => 2-Methylmaleate. (R)-2-Methylmalate <=> 2-Methylmaleate + H2O (R03896, EC 4.2.1.35). Catalysed by 3-isopropylmalate/(R)-2-methylmalate dehydratase large subunit: leuC (DN752_15940); 3-isopropylmalate/(R)-2-methylmalate dehydratase small subunit: leuD (DN752_15945).
Step 3: 2-Methylmaleate => D-erythro-3-Methylmalate. 2-Methylmaleate + H2O <=> D-erythro-3-Methylmalate (R03898, EC 4.2.1.35). Catalysed by 3-isopropylmalate/(R)-2-methylmalate dehydratase large subunit: leuC; 3-isopropylmalate/(R)-2-methylmalate dehydratase small subunit: leuD.
Step 4: D-erythro-3-Methylmalate => 2-Oxobutanoate. 2-Oxobutanoate + CO2 + NADH + H+ <=> D-erythro-3-Methylmalate + NAD+ (R00994, EC 1.1.1.85). Catalysed by 3-isopropylmalate dehydrogenase: leuB (DN752_15955).

## Citrate cycle, first carbon oxidation, oxaloacetate => 2-oxoglutarate (module M00010, complete in this genome)
Step 1: Oxaloacetate + Acetyl-CoA => Citrate. Citrate + CoA <=> Acetyl-CoA + H2O + Oxaloacetate (R00351, EC 2.3.3.1). Catalysed by citrate synthase: gltA (DN752_22085).
Step 2: Citrate => Isocitrate. Citrate <=> cis-Aconitate + H2O (R01325, EC 4.2.1.3). Catalysed by aconitate hydratase A / 2-methylisocitrate dehydratase: acnA (DN752_03890), DN752_18675. Then: Isocitrate <=> cis-Aconitate + H2O (R01900, EC 4.2.1.3). Catalysed by aconitate hydratase A / 2-methylisocitrate dehydratase: acnA, DN752_18675. Alternatively: Citrate <=> Isocitrate (R01324, EC 4.2.1.3). Catalysed by aconitate hydratase A / 2-methylisocitrate dehydratase: acnA, DN752_18675.
Step 3: Isocitrate => 2-Oxoglutarate. Isocitrate + NADP+ <=> Oxalosuccinate + NADPH + H+ (R01899, EC 1.1.1.42). Catalysed by isocitrate dehydrogenase: DN752_04010, DN752_15185. Then: Oxalosuccinate <=> 2-Oxoglutarate + CO2 (R00268, EC 1.1.1.42). Catalysed by isocitrate dehydrogenase: DN752_04010, DN752_15185. Alternatively: Isocitrate + NADP+ <=> 2-Oxoglutarate + CO2 + NADPH + H+ (R00267, EC 1.1.1.42). Catalysed by isocitrate dehydrogenase: DN752_04010, DN752_15185.

## Proline biosynthesis, glutamate => proline (module M00015, complete in this genome)
Step 1: L-Glutamate => L-Glutamyl 5-phosphate. ATP + L-Glutamate <=> ADP + L-Glutamyl 5-phosphate (R00239, EC 2.7.2.11). Catalysed by glutamate 5-kinase: proB (DN752_03805), proB (DN752_19250).
Step 2: L-Glutamyl 5-phosphate => L-Glutamate 5-semialdehyde. L-Glutamate 5-semialdehyde + Orthophosphate + NADP+ <=> L-Glutamyl 5-phosphate + NADPH + H+ (R03313, EC 1.2.1.41). Catalysed by glutamate-5-semialdehyde dehydrogenase: DN752_19245.
Step 3: L-Glutamate 5-semialdehyde => (S)-1-Pyrroline-5-carboxylate. L-Glutamate 5-semialdehyde <=> (S)-1-Pyrroline-5-carboxylate + H2O (R03314). Non-enzymatic.
Step 4: (S)-1-Pyrroline-5-carboxylate => L-Proline. L-Proline + NADP+ <=> (S)-1-Pyrroline-5-carboxylate + NADPH + H+ (R01251, EC 1.5.1.2). Catalysed by pyrroline-5-carboxylate reductase: proC (DN752_18395), DN752_19255.

## Cysteine biosynthesis, homocysteine + serine => cysteine (module M00338, complete in this genome)
Step 1: L-Serine + L-Homocysteine => L-Cystathionine. L-Serine + L-Homocysteine <=> L-Cystathionine + H2O (R01290, EC 4.2.1.22). Catalysed by cystathionine beta-synthase: DN752_06430.
Step 2: L-Cystathionine => L-Cysteine. L-Cystathionine + H2O <=> L-Cysteine + Ammonia + 2-Oxobutanoate (R01001, EC 4.4.1.1). Catalysed by cystathionine gamma-lyase: DN752_16050.

## Lysine biosynthesis, succinyl-DAP pathway, aspartate => lysine (module M00016, partly present)
Step 1: L-Aspartate => 4-Phospho-L-aspartate. Reaction R00480 (DN752_12725, DN752_15130, DN752_15675), as in step 1 of module M00527.
Step 2: 4-Phospho-L-aspartate => L-Aspartate 4-semialdehyde. Reaction R02291 (DN752_09910), as in step 2 of module M00527.
Step 3: L-Aspartate 4-semialdehyde => (2S,4S)-4-Hydroxy-2,3,4,5-tetrahydrodipicolinate. Reaction R10147 (DN752_03355, DN752_04440, DN752_10785), as in step 3 of module M00527.
Step 4: (2S,4S)-4-Hydroxy-2,3,4,5-tetrahydrodipicolinate => 2,3,4,5-Tetrahydrodipicolinate. Reaction R04198 (dapB), as in step 4 of module M00527. Alternatively: Reaction R04199 (dapB), as in step 4 of module M00527.
Step 5: 2,3,4,5-Tetrahydrodipicolinate => N-Succinyl-2-L-amino-6-oxoheptanedioate. Succinyl-CoA + 2,3,4,5-Tetrahydrodipicolinate + H2O <=> CoA + N-Succinyl-2-L-amino-6-oxoheptanedioate (R04365, EC 2.3.1.117). Catalysed by 2,3,4,5-tetrahydropyridine-2,6-dicarboxylate N-succinyltransferase: DN752_00250.
Step 6: N-Succinyl-2-L-amino-6-oxoheptanedioate => N-Succinyl-LL-2,6-diaminoheptanedioate. N-Succinyl-LL-2,6-diaminoheptanedioate + 2-Oxoglutarate <=> N-Succinyl-2-L-amino-6-oxoheptanedioate + L-Glutamate (R04475, EC 2.6.1.17). Catalysed by acetylornithine/N-succinyldiaminopimelate aminotransferase: DN752_02590.
Step 7: N-Succinyl-LL-2,6-diaminoheptanedioate => LL-2,6-Diaminoheptanedioate. Reaction R02734. No gene is listed for this step.
Step 8: LL-2,6-Diaminoheptanedioate => meso-2,6-Diaminoheptanedioate. Reaction R02735 (DN752_13335), as in step 6 of module M00527.
Step 9: meso-2,6-Diaminoheptanedioate => L-Lysine. Reaction R00451 (lysA), as in step 7 of module M00527.

## Methionine biosynthesis, aspartate => homoserine => methionine (module M00017, partly present)
Step 1: L-Aspartate => 4-Phospho-L-aspartate. Reaction R00480 (DN752_12725, DN752_15130, DN752_15675), as in step 1 of module M00527.
Step 2: 4-Phospho-L-aspartate => L-Aspartate 4-semialdehyde. Reaction R02291 (DN752_09910), as in step 2 of module M00527.
Step 3: L-Aspartate 4-semialdehyde => L-Homoserine. Reaction R01773 (DN752_01740, DN752_15675), as in step 3 of module M00018. Alternatively: Reaction R01775 (DN752_01740, DN752_15675), as in step 3 of module M00018.
Step 4: L-Homoserine => O-Succinyl-L-homoserine. Succinyl-CoA + L-Homoserine <=> CoA + O-Succinyl-L-homoserine (R01777, EC 2.3.1.46). Catalysed by homoserine O-acetyltransferase/O-succinyltransferase: metX (DN752_01735).
Step 5: O-Succinyl-L-homoserine => L-Cystathionine. O-Succinyl-L-homoserine + L-Cysteine <=> L-Cystathionine + Succinate (R03260, EC 2.5.1.48). Catalysed by cystathionine gamma-synthase: DN752_14645.
Step 6: From the product of step 3: L-Homoserine => O-Phospho-L-homoserine. Reaction R01771 (DN752_15680), as in step 4 of module M00018.
Step 7: O-Phospho-L-homoserine => L-Cystathionine. Reaction R13363. No gene is listed for this step.
Step 8: L-Cystathionine => L-Homocysteine. Reaction R01286. No gene is listed for this step.
Step 9: L-Homocysteine => L-Methionine. 5-Methyltetrahydrofolate + L-Homocysteine <=> Tetrahydrofolate + L-Methionine (R00946, EC 2.1.1.13). Catalysed by 5-methyltetrahydrofolate--homocysteine methyltransferase: DN752_23855, metH (DN752_23860). Alternatively: 5-Methyltetrahydropteroyltri-L-glutamate + L-Homocysteine <=> Tetrahydropteroyltri-L-glutamate + L-Methionine (R04405, EC 2.1.1.14). Catalysed by 5-methyltetrahydropteroyltriglutamate--homocysteine methyltransferase: DN752_18885.

## Shikimate pathway, phosphoenolpyruvate + erythrose-4P => chorismate (module M00022, partly present)
Step 1: Phosphoenolpyruvate + D-Erythrose 4-phosphate => 2-Dehydro-3-deoxy-D-arabino-heptonate 7-phosphate. Phosphoenolpyruvate + D-Erythrose 4-phosphate + H2O <=> 2-Dehydro-3-deoxy-D-arabino-heptonate 7-phosphate + Orthophosphate (R01826, EC 2.5.1.54). Catalysed by 3-deoxy-7-phosphoheptulonate synthase: aroF (DN752_18580).
Step 2: 2-Dehydro-3-deoxy-D-arabino-heptonate 7-phosphate => 3-Dehydroquinate. 2-Dehydro-3-deoxy-D-arabino-heptonate 7-phosphate <=> 3-Dehydroquinate + Orthophosphate (R03083, EC 4.2.3.4). Catalysed by 3-dehydroquinate synthase: aroB (DN752_07155).
Step 3: 3-Dehydroquinate => 3-Dehydroshikimate. 3-Dehydroquinate <=> 3-Dehydroshikimate + H2O (R03084, EC 4.2.1.10). Catalysed by 3-dehydroquinate dehydratase II: aroQ (DN752_15010).
Step 4: 3-Dehydroshikimate => Shikimate. Reaction R02413. No gene is listed for this step.
Step 5: Shikimate => Shikimate 3-phosphate. ATP + Shikimate <=> ADP + Shikimate 3-phosphate (R02412, EC 2.7.1.71). Catalysed by shikimate kinase: DN752_07240.
Step 6: Shikimate 3-phosphate => 5-O-(1-Carboxyvinyl)-3-phosphoshikimate. Phosphoenolpyruvate + Shikimate 3-phosphate <=> Orthophosphate + 5-O-(1-Carboxyvinyl)-3-phosphoshikimate (R03460, EC 2.5.1.19). Catalysed by 3-phosphoshikimate 1-carboxyvinyltransferase: DN752_07160.
Step 7: 5-O-(1-Carboxyvinyl)-3-phosphoshikimate => Chorismate. 5-O-(1-Carboxyvinyl)-3-phosphoshikimate <=> Chorismate + Orthophosphate (R01714, EC 4.2.3.5). Catalysed by chorismate synthase: DN752_13550.

## Arginine biosynthesis, glutamate => acetylcitrulline => arginine (module M00845, partly present)
Step 1: L-Glutamate => N-Acetyl-L-glutamate. Reaction R00259. No gene is listed for this step.
Step 2: N-Acetyl-L-glutamate => N-Acetyl-L-glutamate 5-phosphate. ATP + N-Acetyl-L-glutamate <=> ADP + N-Acetyl-L-glutamate 5-phosphate (R02649, EC 2.7.2.8). Catalysed by acetylglutamate kinase: argB (DN752_02600).
Step 3: N-Acetyl-L-glutamate 5-phosphate => N-Acetyl-L-glutamate 5-semialdehyde. N-Acetyl-L-glutamate 5-semialdehyde + Orthophosphate + NADP+ <=> N-Acetyl-L-glutamate 5-phosphate + NADPH + H+ (R03443, EC 1.2.1.38). Catalysed by N-acetyl-gamma-glutamyl-phosphate reductase: DN752_02585.
Step 4: N-Acetyl-L-glutamate 5-semialdehyde => N-Acetylornithine. N-Acetylornithine + 2-Oxoglutarate <=> N-Acetyl-L-glutamate 5-semialdehyde + L-Glutamate (R02283, EC 2.6.1.11). Catalysed by acetylornithine/N-succinyldiaminopimelate aminotransferase: DN752_02590.
Step 5: N-Acetylornithine + Carbamoyl phosphate => N-Acetyl-L-citrulline. Reaction R07245. No gene is listed for this step.
Step 6: N-Acetyl-L-citrulline => L-Citrulline. N-Acetyl-L-citrulline + H2O <=> Acetate + L-Citrulline (R09107, EC 3.5.1.16). Catalysed by acetylornithine deacetylase: DN752_02605.
Step 7: L-Citrulline + L-Aspartate => N-(L-Arginino)succinate. ATP + L-Citrulline + L-Aspartate <=> AMP + Diphosphate + N-(L-Arginino)succinate (R01954, EC 6.3.4.5). Catalysed by argininosuccinate synthase: argG (DN752_02580).
Step 8: N-(L-Arginino)succinate => L-Arginine + Fumarate. N-(L-Arginino)succinate <=> Fumarate + L-Arginine (R01086, EC 4.3.2.1). Catalysed by argininosuccinate lyase: argH (DN752_02610).

## Phenylalanine biosynthesis, chorismate => phenylpyruvate => phenylalanine (module M00024, partly present)
Step 1: Chorismate <=> Prephenate (R01715, EC 5.4.99.5). Catalysed by chorismate mutase: DN752_07150.
Step 2: Prephenate => Phenylpyruvate. Prephenate <=> Phenylpyruvate + H2O + CO2 (R01373, EC 4.2.1.51). Catalysed by prephenate dehydratase: DN752_07165.
Step 3: Phenylpyruvate => L-Phenylalanine. L-Phenylalanine + 2-Oxoglutarate <=> Phenylpyruvate + L-Glutamate (R00694, EC 2.6.1.1, 2.6.1.9). Catalysed by aspartate aminotransferase: DN752_09715; histidinol-phosphate aminotransferase: hisC, DN752_20620.

## Tyrosine biosynthesis, chorismate => HPP => tyrosine (module M00025, partly present)
Step 1: Chorismate => Prephenate. Reaction R01715 (DN752_07150), as in step 1 of module M00024.
Step 2: Prephenate => 3-(4-Hydroxyphenyl)pyruvate. Prephenate + NAD+ <=> 3-(4-Hydroxyphenyl)pyruvate + CO2 + NADH + H+ (R01728, EC 1.3.1.12). Catalysed by prephenate dehydrogenase: DN752_07175.
Step 3: 3-(4-Hydroxyphenyl)pyruvate => L-Tyrosine. L-Tyrosine + 2-Oxoglutarate <=> 3-(4-Hydroxyphenyl)pyruvate + L-Glutamate (R00734, EC 2.6.1.1, 2.6.1.9). Catalysed by aspartate aminotransferase: DN752_09715; histidinol-phosphate aminotransferase: hisC, DN752_20620.

## Serine biosynthesis, glycerate-3P => serine (module M00020, partly present)
Step 1: 3-Phospho-D-glycerate <=> 3-Phosphonooxypyruvate. 3-Phospho-D-glycerate + NAD+ <=> 3-Phosphonooxypyruvate + NADH + H+ (R01513, EC 1.1.1.95). Catalysed by D-3-phosphoglycerate dehydrogenase / 2-oxoglutarate reductase: DN752_07455, DN752_20235.
Step 2: 3-Phosphonooxypyruvate <=> O-Phospho-L-serine. O-Phospho-L-serine + 2-Oxoglutarate <=> 3-Phosphonooxypyruvate + L-Glutamate (R04173, EC 2.6.1.52). Catalysed by phosphoserine aminotransferase: DN752_15005.
Step 3: O-Phospho-L-serine => L-Serine. Reaction R00582. No gene is listed for this step.

## Formaldehyde assimilation, ribulose monophosphate pathway (module M00345, partly present)
Step 1: D-Ribulose 5-phosphate + Formaldehyde <=> D-arabino-Hex-3-ulose 6-phosphate. Reaction R05338. No gene is listed for this step.
Step 2: D-arabino-Hex-3-ulose 6-phosphate <=> D-Fructose 6-phosphate. Reaction R05339. No gene is listed for this step.
Step 3: D-Fructose 6-phosphate <=> D-Fructose 1,6-bisphosphate. ATP + D-Fructose 6-phosphate <=> ADP + D-Fructose 1,6-bisphosphate (R00756, EC 2.7.1.11). Catalysed by 6-phosphofructokinase 1: pfkA (DN752_17245), pfkA (DN752_17515).
Step 4: D-Fructose 1,6-bisphosphate <=> D-Glyceraldehyde 3-phosphate. D-Fructose 1,6-bisphosphate <=> Glycerone phosphate + D-Glyceraldehyde 3-phosphate (R01068, EC 4.1.2.13). Catalysed by fructose-bisphosphate aldolase, class II: DN752_20570.

## Further reactions
  L-Threonine => 2-Oxobutanoate. L-Threonine <=> 2-Oxobutanoate + Ammonia (R00996, EC 4.3.1.19). Catalysed by threonine dehydratase: DN752_01570, DN752_11955.
  L-Methionine => S-Adenosyl-L-methionine. Orthophosphate + Diphosphate + S-Adenosyl-L-methionine <=> ATP + L-Methionine + H2O (R00177, EC 2.5.1.6). Catalysed by S-adenosylmethionine synthetase: DN752_09805.
  N-Acetylornithine => L-Ornithine. N-Acetylornithine + H2O <=> Acetate + L-Ornithine (R00669, EC 3.5.1.16). Catalysed by acetylornithine deacetylase: DN752_02605.
  L-Arginine => L-Ornithine + Urea. L-Arginine + H2O <=> L-Ornithine + Urea (R00551, EC 3.5.3.1). Catalysed by arginase: DN752_18330.
  L-Arogenate => L-Phenylalanine. L-Arogenate <=> L-Phenylalanine + H2O + CO2 (R00691, EC 4.2.1.51). Catalysed by prephenate dehydratase: DN752_07165.
  L-Serine => O-Acetyl-L-serine. L-Serine + Acetyl-CoA <=> O-Acetyl-L-serine + CoA (R00586, EC 2.3.1.30). Catalysed by serine O-acetyltransferase: DN752_07650, DN752_21525.
  D-Ribose 5-phosphate => 5-Phospho-alpha-D-ribose 1-diphosphate. ATP + D-Ribose 5-phosphate <=> AMP + 5-Phospho-alpha-D-ribose 1-diphosphate (R01049, EC 2.7.6.1). Catalysed by ribose-phosphate pyrophosphokinase: DN752_06135.
  3-Methyl-2-oxobutanoic acid => alpha-Isopropylmalate. alpha-Isopropylmalate + CoA <=> Acetyl-CoA + 3-Methyl-2-oxobutanoic acid + H2O (R01213, EC 2.3.3.13). Catalysed by 2-isopropylmalate synthase: DN752_02520.
  alpha-Isopropylmalate => (2R,3S)-3-Isopropylmalate. (2R,3S)-3-Isopropylmalate <=> alpha-Isopropylmalate (R10170, EC 4.2.1.33). Catalysed by 3-isopropylmalate/(R)-2-methylmalate dehydratase large subunit: leuC; 3-isopropylmalate/(R)-2-methylmalate dehydratase small subunit: leuD.
  (2R,3S)-3-Isopropylmalate => 4-Methyl-2-oxopentanoate. (2R,3S)-3-Isopropylmalate + NAD+ <=> 4-Methyl-2-oxopentanoate + CO2 + NADH + H+ (R10052, EC 1.1.1.85). Catalysed by 3-isopropylmalate dehydrogenase: leuB.
  L-Aspartate <=> Oxaloacetate. L-Aspartate + 2-Oxoglutarate <=> Oxaloacetate + L-Glutamate (R00355, EC 2.6.1.1). Catalysed by aspartate aminotransferase: DN752_09715.
  L-Aspartate => L-Asparagine. ATP + L-Aspartate + L-Glutamine + H2O <=> AMP + Diphosphate + L-Asparagine + L-Glutamate (R00578, EC 6.3.5.4). Catalysed by asparagine synthase (glutamine-hydrolysing): asnB (DN752_12470).
  L-Glutamate => L-Glutamine. ATP + L-Glutamate + Ammonia <=> ADP + Orthophosphate + L-Glutamine (R00253, EC 6.3.1.2). Catalysed by glutamine synthetase: DN752_17420.
  L-Glutamine => L-Glutamate. 2 L-Glutamate + NADP+ <=> L-Glutamine + 2-Oxoglutarate + NADPH + H+ (R00114, EC 1.4.1.13). Catalysed by glutamate synthase (NADPH) large chain: DN752_12580; glutamate synthase (NADPH) small chain: gltD (DN752_12585).
  Glycine <=> L-Serine. 5,10-Methylenetetrahydrofolate + Glycine + H2O <=> Tetrahydrofolate + L-Serine (R00945, EC 2.1.2.1). Catalysed by glycine hydroxymethyltransferase: glyA (DN752_11965).
  L-Serine => Pyruvate. L-Serine <=> Pyruvate + Ammonia (R00220, EC 4.3.1.17, 4.3.1.19). Catalysed by L-serine dehydratase: sdaAA (DN752_09355), sdaAB (DN752_20505); threonine dehydratase: DN752_01570, DN752_11955.
  2-Oxoglutarate <=> L-Glutamate. L-Alanine + 2-Oxoglutarate <=> Pyruvate + L-Glutamate (R00258, EC 2.6.1.2). Catalysed by alanine-synthesizing transaminase: DN752_06710.
  (S)-1-Pyrroline-5-carboxylate => L-Proline. L-Proline + NAD+ <=> (S)-1-Pyrroline-5-carboxylate + NADH + H+ (R01248, EC 1.5.1.2). Catalysed by pyrroline-5-carboxylate reductase: proC, DN752_19255.
  L-Phenylalanine => L-Tyrosine. Tetrahydrobiopterin + L-Phenylalanine + Oxygen <=> Dihydrobiopterin + L-Tyrosine + H2O (R01795, EC 1.14.16.1). Catalysed by phenylalanine-4-hydroxylase: DN752_18585.
  O-Acetyl-L-serine => S-Sulfo-L-cysteine. O-Acetyl-L-serine + Thiosulfate <=> S-Sulfo-L-cysteine + Acetate (R03132, EC 2.5.1.144). Catalysed by S-sulfo-L-cysteine synthase (O-acetyl-L-serine-dependent): cysM (DN752_07645).
  L-Histidinol => L-Histidine. L-Histidinol + 2 NAD+ + H2O <=> L-Histidine + 2 NADH + 2 H+ (R01158, EC 1.1.1.23). Catalysed by histidinol dehydrogenase: hisD.
  L-Leucine <=> 4-Methyl-2-oxopentanoate. L-Leucine + 2-Oxoglutarate <=> 4-Methyl-2-oxopentanoate + L-Glutamate (R01090, EC 2.6.1.42). Catalysed by branched-chain amino acid aminotransferase: DN752_06615, DN752_14045, DN752_16655.

## Modules complete in this genome
  Lysine biosynthesis, DAP aminotransferase pathway, aspartate => lysine (M00527)
  Valine/isoleucine biosynthesis, pyruvate => valine / 2-oxobutanoate => isoleucine (M00019)
  Tryptophan biosynthesis, chorismate => tryptophan (M00023)
  Histidine biosynthesis, PRPP => histidine (M00026)
  Cysteine biosynthesis, homocysteine + serine => cysteine (M00338)
  Citrate cycle, first carbon oxidation, oxaloacetate => 2-oxoglutarate (M00010)
  Glycolysis, core module involving three-carbon compounds (M00002)
  PRPP biosynthesis, ribose-5P => PRPP (M00005)
  Pentose phosphate pathway, non-oxidative phase, fructose-6P => ribose-5P (M00007)
  Proline biosynthesis, glutamate => proline (M00015)
  Threonine biosynthesis, aspartate => homoserine => threonine (M00018)
  Isoleucine biosynthesis, pyruvate => 2-oxobutanoate (M00535)
  Isoleucine biosynthesis, threonine => 2-oxobutanoate => isoleucine (M00570)
  Leucine biosynthesis, 2-oxoisovalerate => 2-oxoisocaproate (M00432)
